Primary bile acid biosynthesis in Shewanella oneidensis
Subsystem of Shewanella_oneidensis_MR-1_SEED_model (cdanielmachado/carveme_paper), a genome-scale metabolic model of Shewanella oneidensis. It holds 7 reactions and 4 genes.
The model file names no subsystems; reactions are grouped by the subsystem or pathway that their identifiers have in BiGG, VMH, KEGG or MetaCyc, so a group may be only a fragment of its pathway.

1. chenodeoxycholoyltaurine amidohydrolase (rxn02796_c0), EC 3.5.1.24, 3.5.1.74
   H2O + Taurochenodeoxycholate ⇌ Taurine + Chenodiol  (cytosol_0)
   Genes: SO0600

2. Taurocholate amidohydrolase (rxn02015_c0), EC 3.5.1.24
   H2O + Taurocholate ⇌ Taurine + Cholate  (cytosol_0)
   Genes: SO0600

3. choloyl-CoA hydrolase (rxn05049_c0), EC 3.1.2.27
   H2O + Choloyl-CoA ⇌ CoA + 2 H+ + Cholate  (cytosol_0)
   Genes: SO1681

4. Glycocholate amidohydrolase (rxn04068_c0), EC 3.5.1.24
   H2O + Glycocholate ⇌ Glycine + Cholate  (cytosol_0)
   Genes: SO0600

5. Glycochenodeoxycholate amidohydrolase (rxn02795_c0), EC 3.5.1.24
   H2O + Glycochenodeoxycholate ⇌ Glycine + Chenodiol  (cytosol_0)
   Genes: SO0600

6. 3alpha 7alpha 12alpha 24 tetrahydroxy 5beta cholestanoyl CoA NAD plus oxidoreductase (rxn03289_c0), EC 1.1.1.35
   NAD + 3alpha,7alpha,12alpha,24-Tetrahydroxy-5beta-cholestanoyl-CoA ⇌ NADH + H+ + 3alpha,7alpha,12alpha-Trihydroxy-5beta-24-oxocholestanoyl-CoA  (cytosol_0)
   Genes: SO0021 or SO3088

7. 3alpha 7alpha 24 trihydroxy 5beta cholestanoyl CoA NAD plus oxidoreductase (rxn03287_c0), EC 1.1.1.35
   NAD + 3alpha,7alpha,24-Trihydroxy-5beta-cholestanoyl-CoA ⇌ NADH + H+ + 3alpha,7alpha-Dihydroxy-5beta-24-oxocholestanoyl-CoA  (cytosol_0)
   Genes: SO3088 or SO0021